Monobactam biosynthesis - Rhodopseudomonas sp. P1
KEGG pathway rhoe00261
Organism: Rhodopseudomonas sp. P1 (Prokaryotes > Bacteria > Alphaproteobacteria > Rhodopseudomonas)
Projected from a reference pathway through KEGG orthologs, so not all of it need apply to this organism.
Only part of this genome's gene assignments is listed here.
Class: Metabolism > Biosynthesis of other secondary metabolites

Monobactams are beta-lactam antibiotics containing a monocyclic beta-lactam nucleus, which is structurally different from penicillin and cephalosporin core structures with another fused ring. This diagram shows biosynthesis of nocardicin A, a naturally occurring monobactam, via the pentapeptide formed by condensation of L-4-hydroxyphenylglycine (L-pHPG), L-arginine and L-serine. Other naturally occurring monobactams are also shown but the biosynthetic pathway is not yet fully characterized. Sulfazecin and other 3-aminomonobactamic acid derivatives are derived from serine or threonine, and tabtoxinine-beta-lactam is a phytotoxin. Aztreonam, a synthetic monobactam originally isolated as SQ 26,180 from Chromobacterium violaceum, is the first clinically used monobactam.

## Reactions
- L-Aspartate => 4-Phospho-L-aspartate. ATP + L-Aspartate <=> ADP + 4-Phospho-L-aspartate (R00480, EC 2.7.2.4). Catalysed by aspartate kinase: LRC39_03095.
- Sulfate => Adenylyl sulfate. ATP + Sulfate <=> Diphosphate + Adenylyl sulfate (R00529, EC 2.7.7.4). Catalysed by bifunctional enzyme CysN/CysC: cysC (LRC39_03885).
- (2S,4S)-4-Hydroxy-2,3,4,5-tetrahydrodipicolinate => 2,3,4,5-Tetrahydrodipicolinate. 2,3,4,5-Tetrahydrodipicolinate + NAD+ + H2O <=> (2S,4S)-4-Hydroxy-2,3,4,5-tetrahydrodipicolinate + NADH + H+ (R04198, EC 1.17.1.8). Catalysed by 4-hydroxy-tetrahydrodipicolinate reductase: dapB (LRC39_01735).
- (2S,4S)-4-Hydroxy-2,3,4,5-tetrahydrodipicolinate => 2,3,4,5-Tetrahydrodipicolinate. 2,3,4,5-Tetrahydrodipicolinate + NADP+ + H2O <=> (2S,4S)-4-Hydroxy-2,3,4,5-tetrahydrodipicolinate + NADPH + H+ (R04199, EC 1.17.1.8). Catalysed by 4-hydroxy-tetrahydrodipicolinate reductase: dapB.
